1496.3066.PATRIC.KEGGprot.bhi (csbl/cdifficile_diet_interactions): Thiamine metabolism
Organism: an organism or community that the file does not name
9 reactions and 16 genes.
The model file names no subsystems; reactions are grouped by the subsystem or pathway that their identifiers have in BiGG, VMH, KEGG or MetaCyc, so a group may be only a fragment of its pathway.
Identifiers like cdc:CD196_1067 are KEGG genes, often of other species, which seem to stand in for this genome's matching genes.

reaction | equation | compartment | EC | gene rule | PMID
rxn27845_c: 1-Deoxy-D-Xylulose-5-Phosphate Synthase | Pyruvate + H+ + Glyceraldehyde3-phosphate → 1-deoxy-D-xylulose5-phosphate + CO2 | cytosol | 2.2.1.7 | cdc:CD196_1067 | -
rxn16823_c: 2-(2-carboxy-4-methylthiazol-5-yl)ethyl phosphate isomerase | (2R,5Z)-4-methyl-5-[2-(phosphonatooxy)ethylidene]-2,5-dihydro-1,3-thiazole-2-carboxylate → 2-(2-Carboxy-4-methylthiazol-5-yl)ethyl phosphate | cytosol | 5.3.99.10 | bthi:BTK_04255 | -
rxn31983_c: Hydroxyethylthiazole Kinase | 4-Methyl-5--2-hydroxyethyl-thiazole + ATP ⇌ ADP + H+ + 4-Methyl-5--2-phosphoethyl-thiazole | cytosol | 2.7.1.50 | cdf:CD630_16000 or beo:BEH_07000 or bmet:BMMGA3_07545 | -
rxn29006_c: Tmp-Ppase | 4-Methyl-5--2-phosphoethyl-thiazole + 4-Amino-2-methyl-5-diphosphomethylpyrimidine + H+ ⇌ PPi + Thiamine phosphate | cytosol | 2.5.1.3 | pbj:VN24_01925 or cdf:CD630_16010 or cdf:CD630_17060 | -
rxn33098_c: Rxnqt-4191.D | Thiamine phosphate + H2O → Phosphate + H+ + Thiamin | cytosol | 3.1.3.-, 3.1.3.100, 3.1.3.2 | pdc:CDIF630_03668 or cdf:CD630_25760 or ddh:Desde_2778 or psuu:Psuf_007680 or llm:llmg_1854 | -
rxn32226_c: Thiamine Pyrophosphokinase | Thiamin + ATP ⇌ AMP + TPP + H+ | cytosol | 2.7.6.2 | cdf:CD630_25740 or jpo:G7058_02120 | -
rxn31790_c: Thiamin Diphosphate Phosphohydrolase | H2O + TPP ⇌ Phosphate + H+ + Thiamine phosphate | cytosol | 3.6.1.15 | pdc:CDIF630_03668 or cdf:CD630_25760 or ddh:Desde_2778 or psuu:Psuf_007680 | -
rxn28046_c: Hydroxymethylpyrimidine Kinase (Phosphorylating) | Toxopyrimidine + ATP ⇌ ADP + H+ + 4-Amino-5-phosphomethyl-2-methylpyrimidine | cytosol | 2.7.1.49 | cdf:CD630_15990 | -
rxn28109_c: Hydroxymethylpyrimidine Phosphokinase | 4-Amino-5-phosphomethyl-2-methylpyrimidine + ATP ⇌ ADP + 4-Amino-2-methyl-5-diphosphomethylpyrimidine | cytosol | 2.7.4.7 | cdf:CD630_15990 | -

Genes: cdf:CD630_25740, jpo:G7058_02120, pdc:CDIF630_03668, cdf:CD630_25760, ddh:Desde_2778, psuu:Psuf_007680, llm:llmg_1854, pbj:VN24_01925, cdf:CD630_16010, cdf:CD630_17060, cdc:CD196_1067, bthi:BTK_04255, cdf:CD630_16000, beo:BEH_07000, bmet:BMMGA3_07545, cdf:CD630_15990